One subsystem of Path2Models BMID000000141259, a genome-scale metabolic model of Alicycliphilus denitrificans (strain DSM 14773 / CIP 107495 / K601): 94 reactions and 116 genes.
The model assigns no subsystems; reactions are grouped by the KEGG pathway of their KEGG reaction, so a group may be only a fragment of its pathway. Arrows are two-way because the pipeline did not curate directions.

1. ATP:pyruvate 2-O-phosphotransferase, EC 2.7.1.40
   pyruvate + ATP <-> H(+) + ADP + phosphoenolpyruvate  (intracellular)
   Genes: Alide2_4500 or Alide2_1407 or Alide2_1662 or MetaCyc_GHU6_4562_MONOMER

2. GTP:pyruvate 2-O-phosphotransferase, EC 2.7.1.40
   H(+) + pyruvate + GTP <-> H(+) + GDP(2-) + phosphoenolpyruvate  (intracellular)
   Genes: Alide2_4500 or Alide2_1407

3. 2'-Deoxyguanosine 5'-diphosphate:oxidized-thioredoxin 2'-oxidoreductase, EC 1.17.4.1
   thioredoxin + GDP(2-) <-> thioredoxin disulfide + H2O + dGDP  (intracellular)
   Genes: Alide2_0460 or Alide2_3836 or Alide2_3837 or MetaCyc_GHU6_3884_MONOMER

4. ATP:dGMP phosphotransferase, EC 2.7.4.12, 2.7.4.8
   dGDP + ADP <-> ATP + dGMP(2-)  (intracellular)
   Genes: Alide2_4000

5. 2'-Deoxyguanosine 5'-monophosphate phosphohydrolase, EC 3.1.3.2, 3.1.3.31, 3.1.3.5, 3.1.3.6, 3.6.1.11
   H2O + dGMP(2-) <-> 2'-deoxyguanosine + phosphate  (intracellular)
   Genes: Alide2_0743 or Alide2_1401

6. dGTP triphosphohydrolase, EC 3.1.5.1
   H2O + dGTP(3-) <-> H(+) + triphosphate(4-) + 2'-deoxyguanosine  (intracellular)
   Genes: Alide2_0803

7. ATP:deoxyguanosine 5'-phosphotransferase, EC 2.7.1.113, 2.7.1.74
   H(+) + dGMP(2-) + ADP <-> ATP + 2'-deoxyguanosine  (intracellular)
   Genes: Alide2_0743 or Alide2_1401

8. Deoxyguanosine:orthophosphate ribosyltransferase, EC 2.4.2.1, 2.4.2.4
   guanine + 2-deoxy-alpha-D-ribose 1-phosphate(2-) <-> 2'-deoxyguanosine + phosphate  (intracellular)

9. 2'-Deoxyguanosine 5'-triphosphate diphosphohydrolase, EC 3.5.4.25, 3.6.1.-, 3.6.1.19, 3.6.1.23, 3.6.1.55, 3.6.1.56
   H2O + dGTP(3-) <-> H(+) + diphosphate(3-) + dGMP(2-)  (intracellular)
   Genes: Alide2_3976

10. 5-phosphoribosylamine:diphosphate phospho-alpha-D-ribosyltransferase (glutamate-amidating), EC 2.4.2.14
   H2O + L-glutamine zwitterion + 5-phosphoribosyl diphosphate <-> diphosphate(3-) + 5-phosphonato-D-ribosylaminium(1-) + L-glutamate  (intracellular)
   Genes: Alide2_3413 or MetaCyc_GHU6_3456_MONOMER

11. Xanthosine-5'-phosphate:L-glutamine amido-ligase (AMP-forming), EC 6.3.4.1, 6.3.5.2
   H2O + 5'-xanthylate(2-) + ATP + L-glutamine zwitterion <-> 2 H(+) + diphosphate(3-) + GMP(3-) + AMP + L-glutamate  (intracellular)
   Genes: Alide2_1025 or Alide2_2153 or MetaCyc_GHU6_2180_MONOMER

12. 5'-Phosphoribosylformylglycinamide:L-glutamine amido-ligase (ADP-forming), EC 6.3.5.3
   H2O + ATP + L-glutamine zwitterion + N(2)-formyl-N(1)-(5-phospho-D-ribosyl)glycinamide(2-) <-> H(+) + 2-(Formamido)-N1-(5-prime-phosphoribosyl)acetamidine + ADP + L-glutamate + phosphate  (intracellular)
   Genes: Alide2_2928 or MetaCyc_GHU6_2960_MONOMER

13. 2-(Formamido)-N1-(5-phosphoribosyl)acetamidine cyclo-ligase (ADP-forming), EC 6.3.3.1
   H(+) + ATP + 2-(Formamido)-N1-(5-prime-phosphoribosyl)acetamidine <-> H(+) + 5-amino-1-(5-phosphonato-D-ribosyl)imidazol-3-ium + ADP + phosphate  (intracellular)
   Genes: Alide2_3517 or MetaCyc_GHU6_3563_MONOMER

14. 5-amino-1-(5-phospho-D-ribosyl)imidazole:carbon-dioxide ligase (ADP-forming), EC 6.3.4.18
   2 H(+) + 5-carboxylatoamino-1-(5-O-phosphonato-D-ribosyl)imidazole(3-) + ADP + phosphate <-> ATP + 5-amino-1-(5-phosphonato-D-ribosyl)imidazol-3-ium + bicarbonate  (intracellular)
   Genes: Alide2_4482 or MetaCyc_GHU6_4544_MONOMER

15. 1-(5-phospho-D-ribosyl)-5-amino-4-imidazolecarboxylate carboxy-lyase, EC 4.1.1.21
   2 H(+) + 5-amino-1-(5-phosphonato-D-ribosyl)imidazole-4-carboxylate <-> CO(2) + 5-amino-1-(5-phosphonato-D-ribosyl)imidazol-3-ium  (intracellular)
   Genes: MetaCyc_GHU6_4543_MONOMER or MetaCyc_GHU6_4544_MONOMER

16. ATP:carbamate phosphotransferase, EC 2.7.2.2
   2 H(+) + carbamoyl phosphate(2-) + ADP <-> CO(2) + NH4(+) + ATP  (intracellular)
   Genes: Alide2_3375 or MetaCyc_GHU6_3415_MONOMER

17. 2-oxo-4-hydroxy-4-carboxy-5-ureidoimidazoline decarboxylase, EC 4.1.1.-, 4.1.1.n1
   H(+) + 5-hydroxy-2-oxo-4-ureido-2,5-dihydro-1H-imidazole-5-carboxylate <-> CO(2) + Allantoin  (intracellular)

18. Allantoin amidohydrolase, EC 3.5.2.5
   H2O + Allantoin <-> H(+) + allantoate  (intracellular)
   Genes: MetaCyc_GHU6_3941_MONOMER

19. Allantoate amidinohydrolase, EC 3.5.3.4
   H2O + allantoate <-> urea + (-)-ureidoglycolate  (intracellular)

20. (S)-ureidoglycolate urea-lyase (glyoxylate-forming), EC 4.3.2.3
   urea + glyoxylate <-> (-)-ureidoglycolate  (intracellular)
   Genes: MetaCyc_GHU6_1404_MONOMER or MetaCyc_GHU6_4333_MONOMER

21. Deoxyadenosine aminohydrolase, EC 3.5.4.17, 3.5.4.4
   H(+) + H2O + 2'-deoxyadenosine <-> NH4(+) + 2'-deoxyinosine  (intracellular)
   Genes: Alide2_3556 or MetaCyc_GHU6_3602_MONOMER

22. Deoxyinosine:orthophosphate ribosyltransferase, EC 2.4.2.1, 2.4.2.4
   hypoxanthine + 2-deoxy-alpha-D-ribose 1-phosphate(2-) <-> phosphate + 2'-deoxyinosine  (intracellular)

23. Adenosine aminohydrolase, EC 3.5.4.4
   H(+) + H2O + adenosine <-> NH4(+) + inosine  (intracellular)
   Genes: Alide2_3556 or MetaCyc_GHU6_3602_MONOMER

24. Inosine 5'-monophosphate phosphohydrolase, EC 3.1.3.1, 3.1.3.31, 3.1.3.5
   inosine + phosphate <-> IMP(2-) + H2O  (intracellular)
   Genes: Alide2_0743 or Alide2_1401

25. IMP:L-aspartate ligase (GDP-forming), EC 6.3.4.4
   H(+) + IMP(2-) + L-aspartate(1-) + GTP <-> 2 H(+) + GDP(2-) + N(6)-(1,2-dicarboxylatoethyl)-AMP(4-) + phosphate  (intracellular)
   Genes: Alide2_1422 or MetaCyc_GHU6_1434_MONOMER

26. N6-(1,2-dicarboxyethyl)AMP AMP-lyase (fumarate-forming), EC 4.3.2.2
   AMP + fumarate(2-) <-> N(6)-(1,2-dicarboxylatoethyl)-AMP(4-)  (intracellular)
   Genes: Alide2_4587 or MetaCyc_GHU6_4649_MONOMER

27. ATP:GMP phosphotransferase, EC 2.7.4.8
   H(+) + GMP(3-) + ATP <-> GDP(2-) + ADP  (intracellular)
   Genes: Alide2_4000 or MetaCyc_GHU6_4049_MONOMER

28. polyribonucleotide:phosphate guanylyltransferase, EC 2.7.7.8
   A 3'-phosphopolynucleotide + phosphate <-> GDP(2-) + A 3'-phosphopolynucleotide  (intracellular)
   Genes: Alide2_4006

29. polyribonucleotide:phosphate adenylyltransferase, EC 2.7.7.8
   A 3'-phosphopolynucleotide + phosphate <-> A 3'-phosphopolynucleotide + ADP  (intracellular)
   Genes: Alide2_4006

30. ATP:polynucleotide adenylyltransferase, EC 2.7.7.19, 2.7.7.48, 2.7.7.6
   ATP + A 3'-phosphopolynucleotide <-> diphosphate(3-) + A 3'-phosphopolynucleotide  (intracellular)
   Genes: Alide2_0409 or Alide2_0410 or Alide2_4001 or Alide2_4352

31. GTP:RNA guanylyltransferase (DNA-directed), EC 2.7.7.48, 2.7.7.6
   A 3'-phosphopolynucleotide + GTP <-> diphosphate(3-) + A 3'-phosphopolynucleotide  (intracellular)
   Genes: Alide2_0409 or Alide2_0410 or Alide2_4001 or Alide2_4352

32. Deoxyadenosine 5'-triphosphate:DNA deoxynucleotidyltransferase (DNA-directed), EC 2.7.7.7
   diphosphate(3-) + DNA <-> dATP + DNA  (intracellular)
   Genes: Alide2_0002 or Alide2_0022 or Alide2_2362 or Alide2_2403 or Alide2_2638 or Alide2_3018 or Alide2_3195 or Alide2_3637 or Alide2_4136 or Alide2_4462

33. 2'-Deoxyadenosine 5'-triphosphate:oxydized-thioredoxin 2'-oxidoreductase, EC 1.17.4.2
   thioredoxin + ATP <-> thioredoxin disulfide + H2O + dATP  (intracellular)
   Genes: Alide2_0116

34. ATP:dADP phosphotransferase, EC 2.7.4.6
   ATP + dADP <-> dATP + ADP  (intracellular)
   Genes: Alide2_1407 or Alide2_4500 or MetaCyc_GHU6_1419_MONOMER

35. dATP:pyruvate 2-O-phosphotransferase, EC 2.7.1.40
   pyruvate + dATP <-> H(+) + dADP + phosphoenolpyruvate  (intracellular)
   Genes: Alide2_4500 or Alide2_1407

36. 2'-Deoxyadenosine 5'-diphosphate:oxidized-thioredoxin 2'-oxidoreductase, EC 1.17.4.1
   thioredoxin + ADP <-> thioredoxin disulfide + H2O + dADP  (intracellular)
   Genes: Alide2_0460 or Alide2_3836 or Alide2_3837 or MetaCyc_GHU6_465_MONOMER or MetaCyc_GHU6_3883_MONOMER

37. ATP:dAMP phosphotransferase, EC 2.7.4.11, 2.7.4.3
   dADP + ADP <-> ATP + dAMP  (intracellular)
   Genes: Alide2_2947

38. 2'-Deoxyadenosine 5'-monophosphate phosphohydrolase, EC 3.1.3.5
   H2O + dAMP <-> 2'-deoxyadenosine + phosphate  (intracellular)
   Genes: Alide2_0743 or Alide2_1401

39. ATP:deoxyadenosine 5'-phosphotransferase, EC 2.7.1.74, 2.7.1.76
   H(+) + dAMP + ADP <-> ATP + 2'-deoxyadenosine  (intracellular)
   Genes: Alide2_0743 or Alide2_1401

40. Deoxyadenosine:orthophosphate ribosyltransferase, EC 2.4.2.1, 2.4.2.4
   adenine + 2-deoxy-alpha-D-ribose 1-phosphate(2-) <-> 2'-deoxyadenosine + phosphate  (intracellular)

41. 2'-Deoxyguanosine 5'-triphosphate:oxydized-thioredoxin 2'-oxidoreductase, EC 1.17.4.2
   thioredoxin + GTP <-> thioredoxin disulfide + H2O + dGTP(3-)  (intracellular)
   Genes: Alide2_0116

42. ATP:dGDP phosphotransferase, EC 2.7.4.6
   H(+) + ATP + dGDP <-> dGTP(3-) + ADP  (intracellular)
   Genes: Alide2_1407 or Alide2_4500 or MetaCyc_GHU6_1419_MONOMER

43. Deoxyguanosine 5'-triphosphate:DNA deoxynucleotidyltransferase (DNA-directed), EC 2.7.7.7
   diphosphate(3-) + DNA <-> dGTP(3-) + DNA  (intracellular)
   Genes: Alide2_0002 or Alide2_0022 or Alide2_2362 or Alide2_2403 or Alide2_2638 or Alide2_3018 or Alide2_3195 or Alide2_3637 or Alide2_4136 or Alide2_4462

44. dGTP:pyruvate 2-O-phosphotransferase, EC 2.7.1.40
   pyruvate + dGTP(3-) <-> H(+) + dGDP + phosphoenolpyruvate  (intracellular)
   Genes: Alide2_4500 or Alide2_1407

45. AMP:diphosphate phospho-D-ribosyltransferase, EC 2.4.2.7, 2.4.2.8
   adenine + 5-phosphoribosyl diphosphate <-> diphosphate(3-) + AMP  (intracellular)
   Genes: Alide2_4727 or MetaCyc_GHU6_4789_MONOMER

46. Xanthosine-5'-phosphate:ammonia ligase (AMP-forming), EC 6.3.4.1, 6.3.5.2
   2 H(+) + diphosphate(3-) + GMP(3-) + AMP <-> NH4(+) + 5'-xanthylate(2-) + ATP  (intracellular)
   Genes: Alide2_1025 or Alide2_2153 or MetaCyc_GHU6_2180_MONOMER

47. inosine-5'-phosphate:NADP+ oxidoreductase (aminating), EC 1.6.6.8, 1.7.1.7
   2 H(+) + GMP(3-) + NADPH <-> IMP(2-) + NH4(+) + NADP(+)  (intracellular)
   Genes: Alide2_3645 or MetaCyc_GHU6_3691_MONOMER

48. IMP:NAD+ oxidoreductase, EC 1.1.1.205
   H(+) + NADH(2-) + 5'-xanthylate(2-) <-> IMP(2-) + H2O + NAD(+)  (intracellular)
   Genes: Alide2_2152 or MetaCyc_GHU6_2179_MONOMER

49. Inosine 5'-triphosphate pyrophosphohydrolase, EC 3.6.1.-, 3.6.1.19, 3.6.1.8
   H2O + ITP(3-) <-> H(+) + diphosphate(3-) + IMP(2-)  (intracellular)
   Genes: Alide2_3976

50. IMP 1,2-hydrolase (decyclizing), EC 2.1.2.3, 3.5.4.10
   IMP(2-) + H2O <-> 5-formamido-1-(5-phospho-D-ribosyl)imidazole-4-carboxamide(2-)  (intracellular)
   Genes: Alide2_3880 or MetaCyc_GHU6_3928_MONOMER

51. 10-Formyltetrahydrofolate:5'-phosphoribosyl-5-amino-4-imidazolecarboxamide formyltransferase, EC 2.1.2.3
   10-formyltetrahydrofolate(2-) + 5-amino-1-(5-phospho-D-ribosyl)imidazole-4-carboxamide(2-) <-> 5-formamido-1-(5-phospho-D-ribosyl)imidazole-4-carboxamide(2-) + (6S)-5,6,7,8-tetrahydrofolate  (intracellular)
   Genes: Alide2_3880 or Alide2_3715 or MetaCyc_GHU6_3928_MONOMER

52. 5-formaminoimidazole-4-carboxamide-1-beta-D-ribofuranosyl 5'-monophosphate synthetase, EC 6.3.4.-
   ATP + 5-amino-1-(5-phospho-D-ribosyl)imidazole-4-carboxamide(2-) + formate <-> 5-formamido-1-(5-phospho-D-ribosyl)imidazole-4-carboxamide(2-) + ADP + phosphate  (intracellular)
   Genes: Alide2_3880

53. 10-Formyltetrahydrofolate:5'-phosphoribosylglycinamide formyltransferase, EC 2.1.2.2
   H(+) + N(2)-formyl-N(1)-(5-phospho-D-ribosyl)glycinamide(2-) + (6S)-5,6,7,8-tetrahydrofolate <-> 10-formyltetrahydrofolate(2-) + N(1)-(5-phospho-D-ribosyl)glycinamide(1-)  (intracellular)
   Genes: Alide2_3715 or Alide2_3880 or MetaCyc_GHU6_3762_MONOMER

54. 5-Phospho-D-ribosylamine:glycine ligase (ADP-forming), EC 6.3.4.13
   H(+) + N(1)-(5-phospho-D-ribosyl)glycinamide(1-) + ADP + phosphate <-> glycine + ATP + 5-phosphonato-D-ribosylaminium(1-)  (intracellular)
   Genes: Alide2_2339 or MetaCyc_GHU6_2368_MONOMER

55. ATP:sulfate adenylyltransferase, EC 2.7.7.4
   H(+) + ATP + sulfate <-> diphosphate(3-) + adenosine 5'-phosphosulfate  (intracellular)
   Genes: Alide2_3100 or Alide2_3101 or MetaCyc_GHU6_3135_MONOMER or MetaCyc_GHU6_3136_MONOMER

56. ATP:adenylylsulfate 3'-phosphotransferase, EC 2.7.1.25
   H(+) + 3'-phosphoadenosine-5'-phosphosulfate + ADP <-> adenosine 5'-phosphosulfate + ATP  (intracellular)
   Genes: MetaCyc_GHU6_3136_MONOMER

57. GTP diphosphohydrolase (diphosphate-forming), EC 3.5.4.25, 3.6.1.19, 3.6.1.55, 3.6.1.8, 3.6.1.9
   H2O + GTP <-> H(+) + diphosphate(3-) + GMP(3-)  (intracellular)
   Genes: Alide2_3976

58. Guanosine 5'-monophosphate phosphohydrolase, EC 3.1.3.1, 3.1.3.2, 3.1.3.25, 3.1.3.31, 3.1.3.5, 3.1.3.6, 3.6.1.11
   guanosine + phosphate <-> GMP(3-) + H2O  (intracellular)
   Genes: Alide2_0743 or Alide2_1401 or MetaCyc_GHU6_1413_MONOMER

59. GMP:diphosphate 5-phospho-alpha-D-ribosyltransferase, EC 2.4.2.22, 2.4.2.7, 2.4.2.8
   guanine + 5-phosphoribosyl diphosphate <-> diphosphate(3-) + GMP(3-)  (intracellular)
   Genes: Alide2_4727

60. XTP pyrophosphohydrolase, EC 3.6.1.-, 3.6.1.19
   H(+) + diphosphate(3-) + 5'-xanthylate(2-) <-> XTP(3-) + H2O  (intracellular)
   Genes: Alide2_3976

61. 2'-Deoxyinosine-5'-triphosphate pyrophosphohydrolase, EC 3.6.1.-, 3.6.1.19
   dITP + H2O <-> H(+) + diphosphate(3-) + dIMP  (intracellular)
   Genes: Alide2_3976

62. 1-(5'-Phosphoribosyl)-5-amino-4-imidazolecarboxamide:pyrophosphate phosphoribosyltransferase, EC 2.4.2.7
   5-phosphoribosyl diphosphate + 5-amino-4-imidazolecarboxyamide <-> diphosphate(3-) + 5-amino-1-(5-phospho-D-ribosyl)imidazole-4-carboxamide(2-)  (intracellular)
   Genes: Alide2_4727

63. 1-(5'-Phosphoribosyl)-5-amino-4-(N-succinocarboxamide)-imidazole AMP-lyase, EC 4.3.2.2
   (2S)-2-[5-amino-1-(5-O-phosphonato-beta-D-ribosyl)imidazole-4-carboxamido]succinate <-> 5-amino-1-(5-phospho-D-ribosyl)imidazole-4-carboxamide(2-) + fumarate(2-)  (intracellular)
   Genes: Alide2_4587 or MetaCyc_GHU6_4649_MONOMER

64. GTP diphosphate-lyase (cyclizing; 3',5'-cyclic-GMP-forming), EC 4.6.1.1, 4.6.1.2
   diphosphate(3-) + 3',5'-cyclic GMP(1-) <-> GTP  (intracellular)
   Genes: MetaCyc_GHU6_2950_MONOMER

65. ATP diphosphate-lyase (cyclizing; 3',5'-cyclic-AMP-forming), EC 4.6.1.1
   ATP <-> diphosphate(3-) + 3',5'-cyclic AMP(1-)  (intracellular)
   Genes: MetaCyc_GHU6_2950_MONOMER

66. adenosine 3',5'-phosphate 5'-nucleotidohydrolase, EC 3.1.4.17, 3.1.4.53
   H2O + 3',5'-cyclic AMP(1-) <-> H(+) + AMP  (intracellular)
   Genes: MetaCyc_GHU6_4663_MONOMER

67. guanosine-3',5'-bis(diphosphate) 3'-diphosphohydrolase, EC 3.1.7.2
   H(+) + guanosine 3',5'-bis(diphosphate) + H2O <-> diphosphate(3-) + GDP(2-)  (intracellular)
   Genes: MetaCyc_GHU6_4051_MONOMER

68. ATP:GDP phosphotransferase, EC 2.7.4.6, 2.7.4.8
   H(+) + GTP + ADP <-> ATP + GDP(2-)  (intracellular)
   Genes: Alide2_1407 or Alide2_4500 or MetaCyc_GHU6_1419_MONOMER

69. GTP phosphohydrolase, EC 3.6.1.15, 3.6.1.3, 3.6.1.5, 3.6.5.-, 3.6.5.1, 3.6.5.2, 3.6.5.3, 3.6.5.4, 3.6.5.5, 3.6.5.6, 3.6.5.n1
   H(+) + H2O + GTP <-> H(+) + GDP(2-) + phosphate  (intracellular)
   Genes: MetaCyc_GHU6_1427_MONOMER or MetaCyc_GHU6_3722_MONOMER

70. hypoxanthine:NAD+ oxidoreductase, EC 1.1.1.204, 1.17.1.4
   H2O + hypoxanthine + NAD(+) <-> H(+) + NADH(2-) + 9H-xanthine  (intracellular)
   Genes: Alide2_4034 or Alide2_4035 or MetaCyc_GHU6_4085_MONOMER

71. xanthine:NAD+ oxidoreductase, EC 1.1.1.204, 1.17.1.4
   H(+) + NADH(2-) + 7,9-dihydro-1H-purine-2,6,8(3H)-trione <-> 9H-xanthine + H2O + NAD(+)  (intracellular)
   Genes: Alide2_4034 or Alide2_4035

72. Guanine aminohydrolase, EC 3.5.4.3
   H(+) + H2O + guanine <-> NH4(+) + 9H-xanthine  (intracellular)
   Genes: Alide2_4031 or MetaCyc_GHU6_4082_MONOMER

73. Hypoxanthine:oxygen oxidoreductase, EC 1.17.1.4, 1.17.3.2, 1.2.3.11
   H2O + hypoxanthine + dioxygen <-> 9H-xanthine + hydrogen peroxide  (intracellular)
   Genes: Alide2_4034 or Alide2_4035

74. Xanthine:oxygen oxidoreductase, EC 1.17.3.2
   hydrogen peroxide + 7,9-dihydro-1H-purine-2,6,8(3H)-trione <-> 9H-xanthine + H2O + dioxygen  (intracellular)
   Genes: Alide2_4034 or Alide2_4035

75. Xanthosine:orthophosphate ribosyltransferase, EC 2.4.2.-, 2.4.2.1
   9H-xanthine + alpha-D-ribose 1-phosphate(2-) <-> xanthosine + phosphate  (intracellular)

76. Xanthosine 5'-phosphate phosphohydrolase, EC 3.1.3.5
   H2O + 5'-xanthylate(2-) <-> xanthosine + phosphate  (intracellular)
   Genes: Alide2_0743 or Alide2_1401

77. inosine:phosphate alpha-D-ribosyltransferase, EC 2.4.2.1, 2.4.2.15, 2.4.2.44
   hypoxanthine + alpha-D-ribose 1-phosphate(2-) <-> inosine + phosphate  (intracellular)

78. ATP:D-ribose-5-phosphate diphosphotransferase, EC 2.7.6.1
   H(+) + AMP + 5-phosphoribosyl diphosphate <-> ATP + D-ribose 5-phosphate  (intracellular)
   Genes: Alide2_0945 or Alide2_2725 or Alide2_3373 or MetaCyc_GHU6_951_MONOMER or MetaCyc_GHU6_2757_MONOMER or MetaCyc_GHU6_3413_MONOMER

79. AMP phosphoribohydrolase, EC 3.2.2.4
   adenine + D-ribose 5-phosphate <-> AMP + H2O  (intracellular)
   Genes: Alide2_0532 or MetaCyc_GHU6_537_MONOMER

80. 1-(5-Phosphoribosyl)-5-amino-4-carboxyimidazole:L-aspartate ligase (ADP-forming), EC 6.3.2.6
   H(+) + (2S)-2-[5-amino-1-(5-O-phosphonato-beta-D-ribosyl)imidazole-4-carboxamido]succinate + ADP + phosphate <-> ATP + L-aspartate(1-) + 5-amino-1-(5-phosphonato-D-ribosyl)imidazole-4-carboxylate  (intracellular)
   Genes: Alide2_4479 or MetaCyc_GHU6_4541_MONOMER

81. 5-carboxyamino-1-(5-phospho-D-ribosyl)imidazole carboxymutase, EC 5.4.99.18
   5-amino-1-(5-phosphonato-D-ribosyl)imidazole-4-carboxylate <-> 5-carboxylatoamino-1-(5-O-phosphonato-D-ribosyl)imidazole(3-)  (intracellular)
   Genes: Alide2_4481 or MetaCyc_GHU6_4543_MONOMER

82. ATP:ADP phosphatransferase, EC 2.4.2.12, 2.7.4.6, 3.6.4.10
   ATP + ADP <-> ATP + ADP  (intracellular)
   Genes: Alide2_1407 or Alide2_4500

83. ATP:AMP phosphotransferase, EC 2.7.4.3
   AMP + ATP <-> 2 ADP  (intracellular)
   Genes: Alide2_2947 or MetaCyc_GHU6_2981_MONOMER

84. ATP:adenosine 5'-phosphotransferase, EC 2.7.1.20, 2.7.1.74
   H(+) + AMP + ADP <-> adenosine + ATP  (intracellular)
   Genes: Alide2_3834 or Alide2_0743 or Alide2_1401 or MetaCyc_GHU6_3881_MONOMER

85. Adenosine 5'-monophosphate phosphohydrolase, EC 3.1.3.1, 3.1.3.2, 3.1.3.31, 3.1.3.5, 3.1.3.6, 3.6.1.11, 3.6.1.5, 3.6.1.9
   adenosine + phosphate <-> AMP + H2O  (intracellular)
   Genes: Alide2_0743 or Alide2_1401 or Alide2_3834 or MetaCyc_GHU6_1413_MONOMER

86. Adenosine:phosphate alpha-D-ribosyltransferase, EC 2.4.2.1, 2.4.2.28
   adenosine + phosphate <-> adenine + alpha-D-ribose 1-phosphate(2-)  (intracellular)

87. guanosine:phosphate alpha-D-ribosyltransferase, EC 2.4.2.1, 2.4.2.15
   guanine + alpha-D-ribose 1-phosphate(2-) <-> guanosine + phosphate  (intracellular)

88. ATP:IDP phosphotransferase, EC 2.7.4.6
   H(+) + ATP + IDP <-> ITP(3-) + ADP  (intracellular)
   Genes: Alide2_1407

89. 5-hydroxyisourate amidohydrolase, EC 3.5.2.17
   H(+) + 5-hydroxy-2-oxo-4-ureido-2,5-dihydro-1H-imidazole-5-carboxylate <-> 5-hydroxyisouric acid + H2O  (intracellular)
   Genes: Alide2_1357 or MetaCyc_GHU6_1369_MONOMER

90. guanosine 3'-diphosphate 5'-triphosphate 5'-phosphohydrolase, EC 3.6.1.11, 3.6.1.40
   2 H(+) + guanosine 3',5'-bis(diphosphate) + phosphate <-> H(+) + guanosine 3'-diphosphate 5'-triphosphate + H2O  (intracellular)
   Genes: Alide2_2668 or MetaCyc_GHU6_2700_MONOMER

91. ATP:GTP 3'-diphosphotransferase, EC 2.7.6.5
   H(+) + AMP + guanosine 3'-diphosphate 5'-triphosphate <-> ATP + GTP  (intracellular)
   Genes: Alide2_3614 or Alide2_4002 or MetaCyc_GHU6_3660_MONOMER or MetaCyc_GHU6_4051_MONOMER

92. P1,P4-bis(5'-adenosyl)-tetraphosphate nucleotidebisphosphohydrolase, EC 3.6.1.41
   2 H(+) + 2 ADP <-> P(1),P(4)-bis(5'-adenosyl) tetraphosphate(4-) + H2O  (intracellular)
   Genes: Alide2_1374 or MetaCyc_GHU6_1386_MONOMER

93. ATP:dIDP phosphotransferase, EC 2.7.4.6
   dIDP + ATP <-> dITP + ADP  (intracellular)
   Genes: Alide2_1407

94. ATP phosphohydrolase, EC 3.6.3.6
   H2O + ATP <-> H(+) + ADP + phosphate  (intracellular)
   Genes: MetaCyc_GHU6_2084_MONOMER or MetaCyc_GHU6_2707_MONOMER or MetaCyc_GHU6_4347_MONOMER or MetaCyc_GHU6_780_MONOMER or MetaCyc_GHU6_2256_MONOMER or MetaCyc_GHU6_2589_MONOMER or MetaCyc_GHU6_3795_MONOMER or MetaCyc_GHU6_4381_MONOMER or MetaCyc_GHU6_4025_MONOMER

Subsystem: Purine metabolism